Achromobacter xylosoxidans GCA_032703345.1 (cristalzucsd/Achromobacter_xylosoxidans): Glycolysis / Gluconeogenesis
Organism: Achromobacter xylosoxidans
19 reactions and 24 genes.
The model file names no subsystems; reactions are grouped by the subsystem or pathway that their identifiers have in BiGG, VMH, KEGG or MetaCyc, so a group may be only a fragment of its pathway.

1. Fructose-bisphosphatase, EC 3.1.3.11
   D-Fructose 1,6-bisphosphate + H2O -> Phosphate + D-Fructose 6-phosphate  (cytoplasm)
   Genes: G_WOB75678__46__1

2. Glucose-6-phosphate isomerase, EC 5.3.1.9
   D-Glucose 6-phosphate <-> D-Fructose 6-phosphate  (cytoplasm)
   Genes: G_WOB72040__46__1 or G_WOB73031__46__1

3. Fructose 6-phosphate aldolase, EC 4.1.2
   D-Fructose 6-phosphate <-> Glyceraldehyde 3-phosphate + Dihydroxyacetone  (cytoplasm)
   Genes: G_WOB71369__46__1

4. Fructose-bisphosphate aldolase, EC 4.1.2.13
   D-Fructose 1,6-bisphosphate <-> Dihydroxyacetone phosphate + Glyceraldehyde 3-phosphate  (cytoplasm)
   Genes: G_WOB72563__46__1

5. Triose-phosphate isomerase, EC 5.3.1.1
   Dihydroxyacetone phosphate <-> Glyceraldehyde 3-phosphate  (cytoplasm)
   Genes: G_WOB75213__46__1

6. Glyceraldehyde-3-phosphate dehydrogenase, EC 1.2.1.12, 1.2.1.59
   NAD+ + Glyceraldehyde 3-phosphate + Phosphate <-> 3-Phospho-D-glyceroyl phosphate + H+ + NADH  (cytoplasm)
   Genes: G_WOB72609__46__1

7. Phosphoglycerate kinase, EC 2.7.2.3
   3-Phospho-D-glycerate + ATP <-> 3-Phospho-D-glyceroyl phosphate + ADP  (cytoplasm)
   Genes: G_WOB72608__46__1

8. Glucose-1-phosphate adenylyltransferase, EC 2.7.7.27
   H+ + ATP + D-Glucose 1-phosphate -> ADPglucose + Diphosphate  (cytoplasm)

9. Glycogen synthase (ADPGlc), EC 2.4.1.21
   ADPglucose -> H+ + ADP + Glycogen  (cytoplasm)
   Genes: G_WOB71942__46__1

10. 1,4-alpha-glucan branching enzyme (glycogen -> bglycogen), EC 2.4.1.18
   Glycogen -> Branching glycogen  (cytoplasm)
   Genes: G_WOB71945__46__1

11. Glycogen debranching enzyme (bglycogen -> glycogen), EC 2.4.1.18
   Branching glycogen -> Glycogen  (cytoplasm)
   Genes: G_WOB71945__46__1

12. Glucose-1-phosphatase, EC 3.1.3.10
   D-Glucose 1-phosphate + H2O -> Phosphate + D-Glucose  (cytoplasm)

13. Enolase, EC 4.2.1.11
   D-Glycerate 2-phosphate <-> Phosphoenolpyruvate + H2O  (cytoplasm)
   Genes: G_WOB75421__46__1 or G_WOB71147__46__1

14. Pyruvate kinase, EC 2.7.1.40
   Phosphoenolpyruvate + H+ + ADP -> ATP + Pyruvate  (cytoplasm)
   Genes: G_WOB74849__46__1

15. Phosphoenolpyruvate synthase, EC 2.7.9.2
   ATP + H2O + Pyruvate -> Phosphoenolpyruvate + 2 H+ + Phosphate + AMP  (cytoplasm)
   Genes: G_WOB76448__46__1 or G_WOB76025__46__1 or G_WOB76302__46__1

16. Pyruvate dehydrogenase, EC 1.8.1.4, 1.2.1.51, 1.2.4.1, 2.3.1.12
   NAD+ + Pyruvate + CoA -> Acetyl-CoA + NADH + CO2  (cytoplasm)
   Genes: (G_WOB76993__46__1 or G_WOB76130__46__1 or G_WOB76130__46__1 or G_WOB76342__46__1 or G_WOB76342__46__1) and G_WOB76343__46__1 and G_WOB76344__46__1 and G_WOB73427__46__1

17. Glucose-1-phosphatase, EC 3.1.3.10
   H2O + D-Glucose 1-phosphate -> D-Glucose + Phosphate  (periplasm)

18. Phosphoglycerate mutase, EC 5.4.2.1, 5.4.2.11, 5.4.2.12
   D-Glycerate 2-phosphate <-> 3-Phospho-D-glycerate  (cytoplasm)
   Genes: G_WOB73524__46__1

19. Glucose-6-phosphate phosphatase, EC 3.1.3.9, 3.1.3.58
   H2O + D-Glucose 6-phosphate -> Phosphate + D-Glucose  (cytoplasm)
   Genes: G_WOB71080__46__1